Pentose phosphate pathway in Escherichia coli O7 K1 str CE10
Subsystem of AGORA2 Escherichia coli O7 K1 str CE10, a genome-scale metabolic model of Escherichia coli O7 K1 str CE10, version 2.01. It holds 28 reactions and 25 genes.

1. 5-dehydro-D-gluconate reductase, EC 1.1.1.69
   5-Dehydro-D-gluconate + H+ + NADPH ⇌ D-gluconate + NADP+  (cytosol)
   Genes: CE10_RS25800

2. gluconokinase, EC 2.7.1.12
   ATP + D-gluconate → 6-Phospho-D-gluconate + ADP + H+  (cytosol)
   Genes: CE10_RS20470 or CE10_RS25810

3. 6-phosphogluconate dehydratase, EC 4.2.1.12
   6-Phospho-D-gluconate → 2-Dehydro-3-deoxy-D-gluconate 6-phosphate + H2O  (cytosol)
   Genes: 1072459.4.2163_2.peg

4. 2-dehydro-3-deoxy-phosphogluconate aldolase, EC 4.1.2.14
   2-Dehydro-3-deoxy-D-gluconate 6-phosphate → Glyceraldehyde 3-phosphate + Pyruvate  (cytosol)

5. 2-Deoxy-D-ribose-5-phosphate acetaldehyde-lyase, EC 4.1.2.4
   2-deoxy-D-ribose 5-phosphate(2-) ⇌ Acetaldehyde + Glyceraldehyde 3-phosphate  (cytosol)
   Genes: CE10_RS26695

6. Transaldolase, EC 2.2.1.2
   Glyceraldehyde 3-phosphate + Sedoheptulose 7-phosphate ⇌ D-Erythrose 4-phosphate + D-Fructose 6-phosphate  (cytosol)
   Genes: 1072459.4.2882_41.peg or 1072459.4.7_41.peg or 1072459.4.859_41.peg

7. Sedoheptulose 1,7-bisphosphate D-glyceraldehyde-3-phosphate-lyase, EC 4.1.2.13
   Sedoheptulose 1,7-bisphosphate ⇌ Dihydroxyacetone phosphate + D-Erythrose 4-phosphate  (cytosol)
   Genes: CE10_RS17435 or CE10_RS12545

8. Transketolase, EC 2.2.1.1
   D-Erythrose 4-phosphate + D-xylulose 5-phosphate(2-) ⇌ D-Fructose 6-phosphate + Glyceraldehyde 3-phosphate  (cytosol)
   Genes: 1072459.4.2883_42.peg or 1072459.4.3421_42.peg

9. Transketolase, EC 2.2.1.1
   alpha-D-Ribose 5-phosphate + D-xylulose 5-phosphate(2-) ⇌ Glyceraldehyde 3-phosphate + Sedoheptulose 7-phosphate  (cytosol)
   Genes: 1072459.4.2883_42.peg or 1072459.4.3421_42.peg

10. ATPSedoheptulose 7-phosphate 1-phosphotransferase, EC 2.7.1.11
   ATP + Sedoheptulose 7-phosphate → ADP + H+ + Sedoheptulose 1,7-bisphosphate  (cytosol)
   Genes: CE10_RS23655

11. Phosphogluconate Dehydrogenase, EC 1.1.1.351, 1.1.1.44
   6-Phospho-D-gluconate + NADP+ → CO2 + NADPH + D-ribulose 5-phosphate(2-)  (cytosol)
   Genes: 1072459.4.2376_18.peg

12. Ribulose 5-Phosphate 3-Epimerase, EC 5.1.3.1
   D-ribulose 5-phosphate(2-) ⇌ D-xylulose 5-phosphate(2-)  (cytosol)
   Genes: CE10_RS20190

13. Ribose-5-Phosphate Isomerase, EC 5.3.1.6
   alpha-D-Ribose 5-phosphate ⇌ D-ribulose 5-phosphate(2-)  (cytosol)

14. Deoxyribokinase, EC 2.7.1.15
   ATP + 2-deoxy-D-ribose → 2-deoxy-D-ribose 5-phosphate(2-) + ADP + H+  (cytosol)
   Genes: CE10_RS22710 or CE10_RS24060

15. 2-Deoxy-D-Ribose 1-Phosphate 1, 5-Phosphomutase Ec:5.4.2.7
   2-Deoxy-D-ribose 1-phosphate ⇌ 2-deoxy-D-ribose 5-phosphate(2-)  (cytosol)
   Genes: CE10_RS26705

16. glucose 6-phosphate dehydrogenase
   D-Glucose 6-phosphate + NADP+ → 6-phospho-D-glucono-1,5-lactone + H+ + NADPH  (cytosol)
   Genes: CE10_RS11120

17. 6-Phosphogluconolactonase, EC 3.1.1.31
   6-phospho-D-glucono-1,5-lactone + H2O → 6-Phospho-D-gluconate + H+  (cytosol)
   Genes: 1072459.4.779_32.peg

18. Glucose dehydrogenase (ubiquinone-8 as acceptor), periplasmatic
   D-glucose [periplasm] + H2O [periplasm] + Ubiquinone-8 [cytosol] → D-gluconate [periplasm] + H+ [periplasm] + Ubiquinol-8 [cytosol]

19. beta-D-Glucose:quinone 1-oxoreductase (menaquinone)
   beta D-glucose + Menaquinone 8 ⇌ Gluconolactone + Menaquinol 8  (cytosol)
   Genes: 1072459.4.130_17.peg

20. beta-D-Glucose:quinone 1-oxoreductase (ubiquinone), irreversible
   beta D-glucose + Ubiquinone-8 → Gluconolactone + Ubiquinol-8  (cytosol)
   Genes: 1072459.4.130_17.peg

21. L-idonate 5-dehydrogenase, EC 1.1.1.264
   5-Dehydro-D-gluconate + H+ + NADH ⇌ L-Idonate + NAD+  (cytosol)
   Genes: CE10_RS25805

22. L-indonate 5-dehydrogenase (NADP), EC 1.1.1.264
   5-Dehydro-D-gluconate + H+ + NADPH → L-Idonate + NADP+  (cytosol)
   Genes: CE10_RS25805

23. Phosphopentomutase, EC 5.4.2.-, 5.4.2.2, 5.4.2.7
   alpha-D-Ribose 1-phosphate ⇌ alpha-D-Ribose 5-phosphate  (cytosol)
   Genes: CE10_RS26705

24. Phosphoribosylpyrophosphate Synthetase, EC 2.7.6.1
   ATP + alpha-D-Ribose 5-phosphate ⇌ AMP + H+ + 5-Phospho-alpha-D-ribose 1-diphosphate  (cytosol)
   Genes: CE10_RS07235

25. Ribokinase, EC 2.7.1.15
   ATP + D-ribose → ADP + H+ + alpha-D-Ribose 5-phosphate  (cytosol)
   Genes: CE10_RS24060 or CE10_RS22710

26. D-Ribulokinase, EC 2.7.1.47
   ATP + D-ribulose → ADP + H+ + D-ribulose 5-phosphate(2-)  (cytosol)
   Genes: CE10_RS00355

27. L-ribulokinase (L-ribulose), EC 2.7.1.16
   ATP + L-Ribulose → ADP + H+ + L-Ribulose 5-phosphate  (cytosol)
   Genes: CE10_RS00355

28. Xylulokinase, EC 2.7.1.17
   ATP + D-xylulose → ADP + H+ + D-xylulose 5-phosphate(2-)  (cytosol)
   Genes: CE10_RS21260

Genes: CE10_RS25800, CE10_RS22710, CE10_RS24060, CE10_RS26695, 1072459.4.2163_2.peg, CE10_RS17435, CE10_RS12545, CE10_RS11120, 1072459.4.2376_18.peg, CE10_RS20470, CE10_RS25810, 1072459.4.130_17.peg, CE10_RS25805, CE10_RS23655, 1072459.4.779_32.peg, CE10_RS26705, CE10_RS07235, CE10_RS00355, CE10_RS20190, 1072459.4.2882_41.peg, 1072459.4.7_41.peg, 1072459.4.859_41.peg, 1072459.4.2883_42.peg, 1072459.4.3421_42.peg, CE10_RS21260